One subsystem of AAA044O16_SEED_model (joshamilton/Hamilton_acI_2017), a genome-scale metabolic model of an organism or community that the file does not name: 10 reactions and 8 genes.
The model file names no subsystems; reactions are grouped by the subsystem or pathway that their identifiers have in BiGG, VMH, KEGG or MetaCyc, so a group may be only a fragment of its pathway.

1. (S)-3-Hydroxyisobutyryl-CoA hydro-lyase, EC 4.2.1.17
   Methacrylyl-CoA + H2O ⇌ (S)-3-Hydroxyisobutyryl-CoA  (cytosol_0)
   Genes: AAA044O16_CDS_2648 or AAA044O16_CDS_622 or AAA044O16_CDS_2007

2. L-Leucine:2-oxoglutarate aminotransferase, EC 2.6.1.6
   2-Oxoglutarate + L-Leucine ⇌ 4MOP + L-Glutamate  (cytosol_0)
   Genes: AAA044O16_CDS_2525

3. L-Isoleucine:2-oxoglutarate aminotransferase, EC 2.6.1.42
   2-Oxoglutarate + L-Isoleucine ⇌ 3MOP + L-Glutamate  (cytosol_0)
   Genes: AAA044O16_CDS_2525

4. L-Valine:2-oxoglutarate aminotransferase, EC 2.6.1.6
   2-Oxoglutarate + L-Valine ⇌ 3-Methyl-2-oxobutanoate + L-Glutamate  (cytosol_0)
   Genes: AAA044O16_CDS_2525

5. 3-methylbutanoyl-CoA:enzyme N6-(dihydrolipoyl)lysine, EC 2.3.1.168
   Isovaleryl-CoA + Dihydrolipoamide ⇌ S-(3-Methylbutanoyl)-dihydrolipoamide-E + CoA  (cytosol_0)
   Genes: AAA044O16_CDS_2664

6. Propanoyl-CoA:acetyl-CoA C-acyltransferase, EC 2.3.1.16
   Propionyl-CoA + Acetyl-CoA ⇌ 2-Methylacetoacetyl-CoA + CoA  (cytosol_0)
   Genes: AAA044O16_CDS_2625

7. 3-Methylcrotonoyl-CoA:carbon-dioxide ligase (ADP-forming), EC 6.4.1.4
   ATP + Dimethylacryloyl-CoA + H2CO3 ⇌ H+ + 3-Methylglutaconyl-CoA + Phosphate + ADP  (cytosol_0)
   Genes: AAA044O16_CDS_2005 or (AAA044O16_CDS_2004 and unknown gene)

8. (S)-2-methylbutanoyl-CoA:enzyme N6-(dihydrolipoyl)lysine, EC 2.3.1.168
   Dihydrolipoamide + 2-Methylbutyryl-CoA ⇌ CoA + S-(2-Methylbutanoyl)-dihydrolipoamide-E  (cytosol_0)
   Genes: AAA044O16_CDS_2664

9. (2S,3S)-3-Hydroxy-2-methylbutanoyl-CoA hydro-liase, EC 4.2.1.17
   2-methyl-3-hydroxy-butyryl-CoA ⇌ H2O + Tiglyl-CoA  (cytosol_0)
   Genes: AAA044O16_CDS_2648 or AAA044O16_CDS_622 or AAA044O16_CDS_2007

10. 2-methylpropanoyl-CoA:enzyme N6-(dihydrolipoyl)lysine, EC 2.3.1.168
   Dihydrolipoamide + Isobutyryl-CoA ⇌ CoA + S-(2-Methylpropionyl)-dihydrolipoamide  (cytosol_0)
   Genes: AAA044O16_CDS_2664

Genes: AAA044O16_CDS_2648, AAA044O16_CDS_622, AAA044O16_CDS_2007, AAA044O16_CDS_2525, AAA044O16_CDS_2664, AAA044O16_CDS_2625, AAA044O16_CDS_2005, AAA044O16_CDS_2004

Subsystem: Valine, leucine and isoleucine degradation